Bacteroides uniformis ATCC 8492 (cgj-tang/MAMBO_MCMC_run): Lipopolysaccharide biosynthesis
Organism: Bacteroides uniformis ATCC 8492
4 reactions and 4 genes.
The model file names no subsystems; reactions are grouped by the subsystem or pathway that their identifiers have in BiGG, VMH, KEGG or MetaCyc, so a group may be only a fragment of its pathway.

reaction | equation | compartment | EC | gene rule | PMID
CDOSKT: 3-deoxy-D-manno-octulosonic acid transferase | CMP-3-deoxy-D-manno-octulosonate + KDO-lipid IV(A) <=> CMP + H+ + KDO(2)-lipid IV(A) | cytosol | 2.4.99.13 | 0000000.0.peg.1072 [g177] | -
KDOPSr: 3-deoxy-D-manno-octulosonic-acid 8-phosphate synthease, reversible | D-Arabinose 5-phosphate + H2O + Phosphoenolpyruvate <=> 3-Deoxy-D-manno-octulosonate 8-phosphate + phosphate | cytosol | 2.5.1.55 | 0000000.0.peg.2613 [g417] | -
S7PIr: sedoheptulose 7-phosphate isomerase (reversible) | Sedoheptulose 7-phosphate <=> D-Glycero-D-manno-heptose 7-phosphate | cytosol | 5.3.1.- | - | -
TDPDRRr: dTDP-4-dehydrorhamnose reductase, reversible | dTDP-4-dehydro-6-deoxy-L-mannose(2-) + H+ + NADPH <=> dTDP-L-rhamnose + NADP+ | cytosol | 1.1.1.133 | 0000000.0.peg.1379 [g658] or 0000000.0.peg.2714 [g659] | -

Genes: 0000000.0.peg.1072, 0000000.0.peg.2613, 0000000.0.peg.1379, 0000000.0.peg.2714